# Cyanoamino acid metabolism - Paenarthrobacter sp. YJN-5
KEGG pathway payj00460
Organism: Paenarthrobacter sp. YJN-5 (Prokaryotes > Bacteria > Actinomycetota > Paenarthrobacter)
Projected from a reference pathway through KEGG orthologs, so not all of it need apply to this organism.
Only part of this genome's gene assignments is listed here.
Class: Metabolism > Metabolism of other amino acids

[Reactions]
- 3-Cyano-L-alanine => gamma-Glutamyl-beta-cyanoalanine. 3-Cyano-L-alanine + L-Glutamate <=> gamma-Glutamyl-beta-cyanoalanine + H2O (R03970, EC 2.3.2.2). Catalysed by gamma-glutamyltranspeptidase / glutathione hydrolase: ggt (HMI59_03655).
- 3-Aminopropiononitrile => gamma-Glutamyl-beta-aminopropiononitrile. 3-Aminopropiononitrile + L-Glutamate <=> gamma-Glutamyl-beta-aminopropiononitrile + H2O (R03971, EC 2.3.2.2). Catalysed by gamma-glutamyltranspeptidase / glutathione hydrolase: ggt.
- Dhurrin => (S)-4-Hydroxymandelonitrile. Dhurrin + H2O <=> (S)-4-Hydroxymandelonitrile + beta-D-Glucose (R10035, EC 3.2.1.21). Catalysed by beta-glucosidase: HMI59_19565.
- Prunasin => Mandelonitrile. Prunasin + H2O <=> Mandelonitrile + D-Glucose (R02558, EC 3.2.1.21). Catalysed by beta-glucosidase: HMI59_19565.
- Amygdalin => Prunasin. Prunasin + D-Glucose <=> Amygdalin + H2O (R02985, EC 3.2.1.21). Catalysed by beta-glucosidase: HMI59_19565.
- Lotaustralin => (2R)-2-Hydroxy-2-methylbutanenitrile. Lotaustralin + H2O <=> (2R)-2-Hydroxy-2-methylbutanenitrile + beta-D-Glucose (R10039, EC 3.2.1.21). Catalysed by beta-glucosidase: HMI59_19565.
- Linamarin => Acetone cyanohydrin. Linamarin + H2O <=> Acetone cyanohydrin + beta-D-Glucose (R10040, EC 3.2.1.21). Catalysed by beta-glucosidase: HMI59_19565.
